Path2Models BMID000000141707: Caprolactam degradation
Organism: Psychrobacter arcticus (strain DSM 17307 / 273-4)
3 reactions and 8 genes.
The model assigns no subsystems; reactions are grouped by the KEGG pathway of their KEGG reaction, so a group may be only a fragment of its pathway. Arrows are two-way because the pipeline did not curate directions.

- H(+) + NADH(2-) + 3-oxoadipyl-CoA(5-) ⇌ 3-hydroxyadipyl-CoA + NAD(+) in the intracellular. (S)-3-hydroxyacyl-CoA:NAD+ oxidoreductase (EC 1.1.1.157, 1.1.1.35), encoded by Psyc_1170 or Psyc_1399 or Psyc_1934 or MetaCyc_GI3A_849_MONOMER or MetaCyc_GI3A_1202_MONOMER or MetaCyc_GI3A_1432_MONOMER or MetaCyc_GI3A_1979_MONOMER.
- H2O + 2,3-didehydroadipoyl-CoA ⇌ 3-hydroxyadipyl-CoA in the intracellular. (3S)-3-hydroxyacyl-CoA hydro-lyase (EC 4.2.1.17), encoded by Psyc_1399 or Psyc_1934.
- FAD + cis-3,4-dehydroadipyl-CoA ⇌ FADH2 + 2,3-didehydroadipoyl-CoA in the intracellular. R06943 (EC 1.3.99.-), encoded by Psyc_1172.